heterolactic fermentation in an organism or community that the file does not name
Subsystem of MAGs_co_1157 (ParkinsonLab/ChickenGIT_modeling), a genome-scale metabolic model of an organism or community that the file does not name. It holds 6 reactions and 5 genes.

- 2-Phospho-D-glycerate <=> H2O + Phosphoenolpyruvate in the cytosol. 2-phospho-D-glycerate hydro-lyase (phosphoenolpyruvate-forming) (EC 4.2.1.11), encoded by MAGs_co_1157_fna1_193958_192762.
- NAD + Glycerol <=> H+ + NADH + D-Glyceraldehyde in the cytosol. Glycerol:NAD+ oxidoreductase (EC 1.1.1.21, 1.1.1.139), encoded by MAGs_co_1157_fna35_1146_355.
- H2O + DPG => Phosphate + 2 H+ + 3-Phosphoglycerate in the cytosol. 2,3-bisphospho-D-glycerate 2-phosphohydrolase (EC 5.4.2.11, 3.1.3.13), encoded by MAGs_co_1157_fna4_33961_35172.
- ATP + 3-Phosphoglycerate <=> ADP + 1,3-Bisphospho-D-glycerate in the cytosol. ATP:3-phospho-D-glycerate 1-phosphotransferase (EC 2.7.2.3), encoded by MAGs_co_1157_fna1_204506_203316.
- 2-Phospho-D-glycerate <=> 3-Phosphoglycerate in the cytosol. 2-Phospho-D-glycerate 2,3-phosphomutase (EC 5.4.2.12), encoded by MAGs_co_1157_fna4_33961_35172 or MAGs_co_1157_fna8_69104_67989.
- 3-Phospho-D-erythronate <=> H2O + Phosphoenol-4-deoxy-3-tetrulosonate in the cytosol. 3-Phospho-D-erythronate hydro-lyase (EC 4.2.1.11), encoded by MAGs_co_1157_fna1_193958_192762.

Genes: MAGs_co_1157_fna1_193958_192762, MAGs_co_1157_fna35_1146_355, MAGs_co_1157_fna1_204506_203316, MAGs_co_1157_fna4_33961_35172, MAGs_co_1157_fna8_69104_67989